beta-Alanine metabolism in an organism or community that the file does not name
Subsystem of 645463.109.PATRIC.KEGGprot.bhi (csbl/cdifficile_diet_interactions), a genome-scale metabolic model of an organism or community that the file does not name. It holds 4 reactions and 4 genes.
The model file names no subsystems; reactions are grouped by the subsystem or pathway that their identifiers have in BiGG, VMH, KEGG or MetaCyc, so a group may be only a fragment of its pathway.
The model names genes by KEGG entries, such as cdc:CD196_2070. These are probably homologs, not this organism's own genes.

reaction | equation | compartment | EC | gene rule | PMID
rxn31895_c: 3-aminopropanal:NAD+ oxidoreductase | 3-Aminopropanal + H2O + NAD <-> NADH + 2 H+ + beta-Alanine | cytosol | 1.2.1.-, 1.2.1.19, 1.2.1.3 | cdc:CD196_2070 | -
rxn35352_c: Pantoate:Beta-Alanine Ligase (Amp-Forming) | ATP + beta-Alanine + Pantoate -> PAN + PPi + AMP + 2 H+ | cytosol | 6.3.2.1 | cdc:CD196_1384 | -
rxn28267_c: 3-Aminopropanoate:2-oxoglutarate aminotransferase | 2-Oxoglutarate + beta-Alanine <-> L-Glutamate + 3-Oxopropanoate | cytosol | 2.6.1.19, 2.6.1.55 | cdf:CD630_21580 | -
rxn32155_c: Propanoyl-Coa:(Acceptor) 2,3-Oxidoreductase | Acrylyl-CoA + FADH2 -> FAD + Propionyl-CoA | cytosol | 1.3.99.3 | psyt:DSAG12_01122 | -

Genes: cdc:CD196_1384, cdc:CD196_2070, cdf:CD630_21580, psyt:DSAG12_01122